Nitrogen metabolism in an organism or community that the file does not name
Subsystem of 1167 (emmaatlls/git_repository_emma), a genome-scale metabolic model of an organism or community that the file does not name. It holds 10 reactions and 9 genes.
The model file names no subsystems; reactions are grouped by the subsystem or pathway that their identifiers have in BiGG, VMH, KEGG or MetaCyc, so a group may be only a fragment of its pathway.

1. Agmatine deaminase (AGMDA), EC 3.5.3.12
   Agmatine + H2O => N-Carbamoylputrescine + Ammonium  (cytosol)
   Genes: BDLOJB_04472

2. N-carbamoylputrescine amidohydrolase (CBPAH)
   N-Carbamoylputrescine + 2 H2O + H+ => Bicarbonate + Ammonium + Putrescine  (cytosol)
   Genes: BDLOJB_04469

3. Allantoinase (ALLTN), EC 3.5.2.5
   Allantoin + H2O => Allantoate + H+  (cytosol)
   Genes: BDLOJB_00979

4. Glutamate dehydrogenase (NAD) (GDH1), EC 1.4.1.2, 1.4.1.3, 1.4.1.4
   L-Glutamate + H2O + NAD+ <=> 2-Oxoglutarate + 2 H+ + NADH + Ammonia  (cytosol)
   Genes: BDLOJB_00597 or BDLOJB_02199

5. Carboxylic acid dissociation (H2CO3D)
   CO2 + H2O <=> Carbonic acid  (cytosol)
   Genes: BDLOJB_04230

6. Nitric oxide dioxygenase (NODOx), EC 1.14.12.17
   NADH + 2 Nitric oxide + 2 O2 => H+ + NAD+ + 2 Nitrate  (cytosol)
   Genes: BDLOJB_03629

7. Ferredoxin-nitrate reductase (NAR_syn), EC 1.7.7.2
   2 Reduced ferredoxin + 2 H+ + Nitrate => 2 Oxidized ferredoxin + H2O + Nitrite  (cytosol)
   Genes: BDLOJB_00882

8. Nitrite Reductase (NADPH) (NTRIR2y), EC 1.7.1.4
   5 H+ + 3 NADPH + Nitrite => 2 H2O + 3 NADP+ + Ammonium  (cytosol)
   Genes: BDLOJB_00869

9. Nitric oxide dioxygenase (NODOy), EC 1.14.12.17
   NADPH + 2 Nitric oxide + 2 O2 => H+ + NADP+ + 2 Nitrate  (cytosol)
   Genes: BDLOJB_03629

10. Ureidoglycolate hydrolase (UGLYCH), EC 3.5.1.116, 3.5.3.19
   H2O + 2 H+ + (-)-Ureidoglycolate => CO2 + Glyoxylate + 2 Ammonium  (cytosol)